AGORA2 Staphylococcus aureus M0871: Tyrosine metabolism
Organism: Staphylococcus aureus M0871
3 reactions and 4 genes.

- NAD+ + Prephenate -> 3-(4-hydroxyphenyl)pyruvate + CO2 + NADH in the cytosol. prephenate dehydrogenase (EC 1.3.1.12), encoded by 1213729.3.1228_15.peg. MetaNetX MNXR4402.
- 2-Oxoglutarate + L-tyrosine <-> 3-(4-hydroxyphenyl)pyruvate + L-glutamate in the cytosol. Tyrosine Transaminase (EC 2.6.1.1, 2.6.1.5, 2.6.1.57, 2.6.1.9), encoded by 1213729.3.1830_21.peg or 1213729.3.643_17.peg. KEGG R00734; MetaNetX MNXR105000.
- NADP+ + Prephenate -> 3-(4-hydroxyphenyl)pyruvate + CO2 + NADPH in the cytosol. PrephenateNADP+ oxidoreductase(decarboxylating) (EC 1.3.1.13), encoded by B465_RS10210. MetaNetX MNXR4403.

Genes: 1213729.3.1228_15.peg, B465_RS10210, 1213729.3.1830_21.peg, 1213729.3.643_17.peg